One subsystem of Generated by homology with MetaCyc database (JunGeng/Microbiota-D3), a genome-scale metabolic model of Enterococcus faecalis V583: 7 reactions and 8 genes.

reaction | equation | compartment | EC | gene rule | PMID
6-phosphofructokinase;6-phosphofructose kinase | ATP + beta-D-fructofuranose 6-phosphate => ADP + beta-D-fructose 1,6-bisphosphate + H+ | system | 2.7.1.11 | NP_814778.1 | -
fructose-bisphosphate aldolase;fructose-1,6-bisphosphate aldolase;D-fructose-1,6-bisphosphate D-glyceraldehyde-3-phosphate-lyase (glycerone-phosphate-forming);fructose bisphosphate aldolase;D-fructose 1,6-bisphosphate aldolase | beta-D-fructose 1,6-bisphosphate <=> glycerone phosphate + D-glyceraldehyde 3-phosphate | system | 4.1.2.13 | NP_814897.1 | -
triose phosphate isomerase;D-glyceraldehyde-3-phosphate aldose-ketose-isomerase;triosephosphate isomerase;triose-phosphate isomerase | D-glyceraldehyde 3-phosphate <=> glycerone phosphate | system | 5.3.1.1 | NP_815638.1 | -
glyceraldehyde-3-phosphate dehydrogenase;NAD-dependent glyceraldehyde-3-phosphate dehydrogenase;NAD+-dependent glyceraldehyde-3-phosphate dehydrogenase;glyceraldehyde 3-phosphate dehydrogenase | D-glyceraldehyde 3-phosphate + NAD+ + phosphate <=> 3-phospho-D-glyceroyl-phosphate + NADH + H+ | system | 1.2.1.12 | NP_815245.1 or NP_815640.1 | -
phosphoglycerate kinase;3-phosphoglycerate kinase | ATP + 3-phospho-D-glycerate <=> ADP + 3-phospho-D-glyceroyl-phosphate | system | 2.7.2.3 | NP_815639.1 | -
enolase;phosphoglycerate enolase;phosphopyruvate hydratase | 2-phospho-D-glycerate <=> phosphoenolpyruvate + H2O | system | 4.2.1.11 | NP_815637.1 | -
pyruvate kinase | ADP + phosphoenolpyruvate + H+ => ATP + pyruvate | system | 2.7.1.40 | NP_814779.1 | -

Subsystem: glycolysis IV (plant cytosol)